AGORA2 Streptococcus dysgalactiae subsp dysgalactiae ATCC 27957: Valine, leucine, and isoleucine metabolism
Organism: Streptococcus dysgalactiae subsp dysgalactiae ATCC 27957
9 reactions and 7 genes.

- 3-hydroxy-2-methylpropanoate + NAD+ -> 2-methyl-3-oxopropanoate + H+ + NADH in the cytosol. 3 hydroxyisobutyrate dehydrogenase (EC 1.1.1.31), encoded by g.2862.peg.712. MetaNetX MNXR2960.
- 2-Oxoglutarate + L-isoleucine <-> 3-methyl-2-oxopentanoate + L-glutamate in the cytosol. Isoleucine Transaminase (EC 2.6.1.42), encoded by 663952.3.1164_18.peg. Rhea 24804; KEGG R02199; MetaNetX MNXR96228.
- 3-methyl-2-oxopentanoate + CoA + NAD+ -> 2-methylbutanoyl-CoA(4-) + CO2 + NADH in the cytosol. 2-oxoisovalerate dehydrogenase (acylating; 3-methyl-2-oxopentanoate) (EC 1.2.1.25), no gene assigned. MetaNetX MNXR79602.
- 2-Oxoglutarate + L-leucine <-> 4-methyl-2-oxopentanoate + L-glutamate in the cytosol. Leucine Transaminase (EC 2.6.1.42, 2.6.1.6, 2.6.1.67), encoded by 663952.3.1164_18.peg. Rhea 18324; KEGG R01090; MetaNetX MNXR96229.
- 4-methyl-2-oxopentanoate + CoA + NAD+ <-> CO2 + Isovaleryl-CoA + NADH in the cytosol. 2-oxoisovalerate dehydrogenase (acylating; 4-methyl-2-oxopentaoate) (EC 1.2.1.25), no gene assigned. MetaNetX MNXR3955.
- 2-Oxoglutarate + L-valine <-> 3-methyl-2-oxobutanoate + L-glutamate in the cytosol. Valine Transaminase (EC 2.6.1.42, 2.6.1.6), encoded by 663952.3.1164_18.peg. KEGG R01214; MetaNetX MNXR96230.
- 2-methylacetoacetyl-CoA(4-) + CoA -> Acetyl-CoA + Propanoyl-CoA in the cytosol. 2-Methylacetyl-CoA thiolase (EC 2.3.1.16), encoded by g.2862.peg.1436 or g.2862.peg.236. MetaNetX MNXR342.
- H+ + (S)-methylmalonyl-CoA(5-) -> CO2 + Propanoyl-CoA in the cytosol. Methylmalonyl Coenzyme A Decarboxylase (EC 4.1.1.9), encoded by g.2862.peg.116. MetaNetX MNXR74464.
- Acetoacetate + Succinyl-CoA <-> Acetoacetyl-CoA + Succinate in the cytosol. 3-oxoacid CoA-transferase (Succinyl-CoA: acetoacetate) (EC 2.8.3.5), encoded by g.2862.peg.777 and g.2862.peg.896. MetaNetX MNXR3946.

Genes: g.2862.peg.712, 663952.3.1164_18.peg, g.2862.peg.1436, g.2862.peg.236, g.2862.peg.116, g.2862.peg.777, g.2862.peg.896